purine ribonucleosides degradation in an organism or community that the file does not name
Subsystem of SRR22360817_bin.20 (ParkinsonLab/Chicken_microbiome), a genome-scale metabolic model of an organism or community that the file does not name. It holds 4 reactions and 2 genes.

reaction | equation | compartment | EC | gene rule | PMID
rxn00778_c0: D-Ribose 1,5-phosphomutase | Ribose 1-phosphate <-> ribose-5-phosphate | cytosol | 5.4.2.2, 2.7.5.1 | k141_203670_14640_16037 | -
rxn01137_c0: Adenosine aminohydrolase | H2O + H+ + Adenosine -> NH3 + Inosine | cytosol | 3.5.4.4 | k141_169080_9823_10731 | -
rxn01858_c0: Deoxyadenosine aminohydrolase | H2O + H+ + Deoxyadenosine -> NH3 + Deoxyinosine | cytosol | 3.5.4.4 | k141_169080_9823_10731 | -
rxn15115_c0: D-Ribose 1,5-phosphomutase | Ribose 1-phosphate <-> alpha-D-Ribose 5-phosphate | cytosol | 5.4.2.2, 2.7.5.1 | k141_203670_14640_16037 | -